AGORA2 Obesumbacterium proteus ATCC 12841: Unassigned
Organism: Obesumbacterium proteus ATCC 12841
5 reactions and 4 genes.
Reactions are grouped by the subsystem they have in other AGORA2 strains.

reaction | equation | compartment | EC | gene rule | PMID
r0318i: Propanoate:CoA ligase (AMP-forming) irreversible | ATP + H+ + Propionate -> Propinol adenylate + Diphosphate | cytoplasm | - | M993_RS12170 | -
r0220: Propinol Adenylate:Coa Ligase (AMP-Forming) Ec:6.2.1.17 Ec:6.2.1.1 | Propinol adenylate + CoA <-> AMP + H+ + Propanoyl-CoA | cytoplasm | 6.2.1.17 | M993_RS12170 | -
r0339: ATP:(R)-Glycerate 3-Phosphotransferase Ec:2.7.1.31 | ATP + D-glycerate -> 3-Phospho-D-glycerate + ADP + H+ | cytoplasm | 2.7.1.31 | M993_RS06340 | -
r0422: Isocitrate:NADP+ Oxidoreductase (Decarboxylating) Ec:1.1.1.42 | Isocitrate + NADP+ <-> oxalatosuccinate(3-) + H+ + NADPH | cytoplasm | 1.1.1.42 | M993_RS25150 or M993_RS18705 | -
r0082: Oxalosuccinate:NADP+ Oxidoreductase (Decarboxylating) Ec:1.1.1.42 | oxalatosuccinate(3-) + H+ -> 2-Oxoglutarate + CO2 | cytoplasm | 1.1.1.42 | M993_RS25150 or M993_RS18705 | -